One subsystem of AGORA2 Streptococcus agalactiae MRI Z1 218, a genome-scale metabolic model of Streptococcus agalactiae MRI Z1 218, version 2.01: 4 reactions and 8 genes.

reaction | equation | compartment | EC | gene rule | PMID
Adenine Phosphoribosyltransferase | Adenine + 5-Phospho-alpha-D-ribose 1-diphosphate => AMP + Diphosphate | cytosol | 2.4.2.7, 2.4.2.8 | WP_000365344.1 or SAG0166_RS0106750 | -
Guanine Phosphoribosyltransferase | Guanine + 5-Phospho-alpha-D-ribose 1-diphosphate => GMP + Diphosphate | cytosol | 2.4.2.22, 2.4.2.7, 2.4.2.8 | hpt [WP_000892188.1] or SAG0166_RS0103625 | -
Hypoxanthine Phosphoribosyltransferase (Hypoxanthine) | Hypoxanthine + 5-Phospho-alpha-D-ribose 1-diphosphate => IMP + Diphosphate | cytosol | 2.4.2.8 | SAG0166_RS0103625 or hpt [WP_000892188.1] | -
uracil phosphoribosyltransferase | 5-Phospho-alpha-D-ribose 1-diphosphate + uracil => Diphosphate + UMP | cytosol | 2.4.2.9 | SAG0166_RS0105905 and (upp [WP_000514490.1] or SAG0166_RS0100565 or QOR44_RS02145 [WP_000156042.1] or SAG0166_RS0105905) | -

Genes: WP_000365344.1, SAG0166_RS0106750, hpt, SAG0166_RS0103625, SAG0166_RS0105905, upp, SAG0166_RS0100565, QOR44_RS02145

Subsystem: Nucleotide salvage pathway